Betalain biosynthesis in Yersinia pseudotuberculosis serotype IB (strain PB1/+)
Subsystem of Path2Models BMID000000140483, a genome-scale metabolic model of Yersinia pseudotuberculosis serotype IB (strain PB1/+). It holds 4 reactions and 2 genes.
The model assigns no subsystems; reactions are grouped by the KEGG pathway of their KEGG reaction, so a group may be only a fragment of its pathway. Arrows are two-way because the pipeline did not curate directions.

reaction | equation | compartment | EC | gene rule | PMID
R08827 | H(+) + H2O + Dopaxanthin <=> Betalamic acid + L-dopa zwitterion | intracellular | - | - | -
R08825 | H(+) + H2O + Portulacaxanthin II <=> Betalamic acid + L-tyrosine zwitterion | intracellular | - | - | -
R08835 | H(+) + Miraxanthin-V + H2O <=> dopamine + Betalamic acid | intracellular | - | - | -
3,4-Dihydroxy-L-phenylalanine carboxy-lyase | H(+) + L-dopa zwitterion <=> CO(2) + dopamine | intracellular | 4.1.1.25, 4.1.1.28 | YPTS_1322 or MetaCyc_GHIH_1440_MONOMER | -

Genes: YPTS_1322, MetaCyc_GHIH_1440_MONOMER